Catechol branch of beta-ketoadipate pathway in Pseudomonas putida KT2440
Subsystem of Pseudomonas putida KT2440 SEED model (ModelSEED/ProjectNotebooks), a genome-scale metabolic model of Pseudomonas putida KT2440. It holds 5 reactions and 8 genes.

reaction | equation | compartment | EC | gene rule | PMID
2-Oxo-2,5-dihydrofuran-5-acetate delta3-delat2-isomerase | Muconolactone ⇌ 3-oxoadipate-enol-lactone | cytosol | 5.3.3.4 | peg.3677 | -
4-Carboxymethylbut-3-en-4-olide enol-lactonohydrolase | H2O + 3-oxoadipate-enol-lactone → H+ + 3-Oxoadipate | cytosol | 3.1.1.24 | (peg.1369) or (peg.3611) | -
Succinyl-CoA:3-oxoadipate CoA-transferase | Succinyl-CoA + 3-Oxoadipate ⇌ Succinate + 3-Oxoadipyl-CoA | cytosol | 2.8.3.6 | peg.3911 and peg.3912 | -
Catechol:oxygen 1,2-oxidoreductase(decyclizing) | O2 + Catechol → 2 H+ + cis,cis-Muconate | cytosol | 1.13.11.1 | (peg.3140) or (peg.3676) | -
2,5-Dihydro-5-oxofuran-2-acetate lyase (decyclizing) | Muconolactone ⇌ H+ + cis,cis-Muconate | cytosol | 5.5.1.1 | peg.3678 | -